1167628.4 (emmamglass/ProbioticsAndWomensHealth): Terpenoid backbone biosynthesis
Organism: Actinomyces massiliensis 4401292
15 reactions and 14 genes.
The model file names no subsystems; reactions are grouped by the subsystem or pathway that their identifiers have in BiGG, VMH, KEGG or MetaCyc, so a group may be only a fragment of its pathway.
Gene identifiers with a prefix, such as acq:AM609_12240, appear to be sequence matches in KEGG and can belong to other species.

1. 2-C-methyl-D-erythritol 2,4-cyclodiphosphate synthase (rxn28646_c), EC 4.6.1.12
   2-C-methyl-D-erythritol2-4-cyclodiphosphate + CMP -> 2-phospho-4--cytidine5-diphospho-2-C-methyl-D-erythritol  (cytosol)
   Genes: acq:AM609_12240

2. Cdp-Me Kinase (rxn27525_c), EC 2.7.1.148
   4--cytidine5-diphospho-2-C-methyl-D-erythritol + ATP <-> ADP + H+ + 2-phospho-4--cytidine5-diphospho-2-C-methyl-D-erythritol  (cytosol)
   Genes: avc:NCTC10951_02618

3. 1-Deoxy-D-xylulose-5-phosphate isomeroreductase (rxn19646_c), EC 1.1.1.267
   2-C-methyl-D-erythritol4-phosphate + NADP <-> NADPH + H+ + 1-deoxy-D-xylulose5-phosphate  (cytosol)
   Genes: ahw:NCTC11636_00772 or psim:KR76_10670

4. Atp:(R)-5-Phosphomevalonate Phosphotransferase (rxn20592_c), EC 2.7.4.2
   5-phosphomevalonate + ATP + H+ <-> ADP + 5-diphosphomevalonate  (cytosol)
   Genes: ppc:HMPREF9154_0774

5. Atp:(R)-5-Diphosphomevalonate Carboxy-Lyase (Adding Atp; Isopentenyl-Diphosphate-Forming) (rxn00829_c), EC 4.1.1.33
   5-diphosphomevalonate + ATP -> Isopentenyldiphosphate + ADP + Phosphate + CO2  (cytosol)
   Genes: acq:AM609_08005

6. Di-Trans,Poly-Cis-Decaprenyl-Diphosphate:Isopentenyl-Diphosphate (rxn32376_c), EC 2.5.1.31
   7 Isopentenyldiphosphate + trans,trans,cis-Geranylgeranyl diphosphate -> Bactoprenyl diphosphate + 7 PPi + 7 H+  (cytosol)
   Genes: actz:CWT12_07030

7. (2E,6E)-farnesyl diphosphate synthase (rxn38104_c), EC 2.5.1.10
   Geranyldiphosphate + Isopentenyldiphosphate -> Farnesyldiphosphate + PPi + H+  (cytosol)
   Genes: actz:CWT12_06830

8. Trans,Trans-Farnesyl-Diphosphate:Isopentenyl-Diphosphate Farnesyltranstransferase (rxn38099_c), EC 2.5.1.29
   Isopentenyldiphosphate + Farnesyldiphosphate -> Geranylgeranyl diphosphate + PPi + H+  (cytosol)
   Genes: actz:CWT12_06830

9. Heppp Synthase (rxn29019_c), EC 2.5.1.30
   4 Isopentenyldiphosphate + Farnesyldiphosphate -> all-trans-Heptaprenyl diphosphate + 4 PPi + 4 H+  (cytosol)
   Genes: avc:NCTC10951_01579

10. (2E,6E)-farnesyl diphosphate synthetase (rxn38135_c), EC 2.5.1.1
   DMAPP + Isopentenyldiphosphate -> PPi + H+ + Geranyldiphosphate  (cytosol)
   Genes: actz:CWT12_06830

11. Z-farnesyl diphosphate synthase (rxn14126_c), EC 2.5.1.68
   Isopentenyldiphosphate + Geranyldiphosphate -> (2Z,6E)-Farnesyl diphosphate + PPi + H+  (cytosol)
   Genes: ahw:NCTC11636_02212

12. Isopentenylpyrophosphate Isomerase (rxn19936_c), EC 5.3.3.2
   Isopentenyldiphosphate <-> DMAPP  (cytosol)
   Genes: avc:NCTC10951_01125

13. (E)-4-hydroxy-3-methylbut-2-en-1-yl-diphosphate:oxidized ferredoxin (rxn32619_c), EC 1.17.7.1
   2 H+ + 2-C-methyl-D-erythritol2-4-cyclodiphosphate + 2 Reducedferredoxin <-> H2O + 1-Hydroxy-2-methyl-2-butenyl 4-diphosphate + 2 Oxidizedferredoxin  (cytosol)
   Genes: acq:AM609_07995

14. (E)-4-hydroxy-3-methylbut-2-en-1-yl diphosphate reductase (rxn26481_c), EC 1.17.1.2
   1-Hydroxy-2-methyl-2-butenyl 4-diphosphate + NADH + H+ -> H2O + NAD + DMAPP  (cytosol)
   Genes: mtho:MOTHE_c13140 or actz:CWT12_02750

15. (E)-4-hydroxy-3-methylbut-2-en-1-yl diphosphate reductase (rxn19956_c), EC 1.17.1.2
   NADPH + H+ + 1-Hydroxy-2-methyl-2-butenyl 4-diphosphate -> H2O + NADP + Isopentenyldiphosphate  (cytosol)
   Genes: mtho:MOTHE_c13140 or actz:CWT12_02750